One subsystem of AGORA2 Streptococcus agalactiae STIR CD 22, a genome-scale metabolic model of Streptococcus agalactiae STIR CD 22, version 2.01: 10 reactions and 18 genes.

1. 2-Hydroxybutyrate:NAD+ Oxidoreductase, EC 1.1.1.27
   2-Hydroxybutyrate + Nicotinamide adenine dinucleotide <-> 2-Oxobutanoate + proton + Nicotinamide adenine dinucleotide - reduced  (cytosol)
   Genes: QOR44_RS04470 or SAG0126_RS118450 or WP_000197055.1 or SAG0126_RS117350

2. 2-Oxobutanoate formate lyase, EC 2.3.1.54
   2-Oxobutanoate + Coenzyme A -> Formate + Propanoyl-CoA  (cytosol)
   Genes: SAG0126_RS120905 or SAG0126_RS118825

3. Propanoyl-CoA:acetyl-CoA C-acyltransferase
   choloyl-CoA(4-) + Propanoyl-CoA <-> 3alpha,7alpha,12alpha-trihydroxy-24-oxo-5beta-cholestan-26-oyl-CoA(4-) + Coenzyme A  (cytosol)
   Genes: WP_000136503.1

4. Phosphate acetyltransferase, EC 2.3.1.8
   hydrogenphosphate + Propanoyl-CoA -> Coenzyme A + Propanoyl phosphate  (cytosol)
   Genes: SAG0126_RS116515 or WP_032455489.1

5. Propionate kinase, EC 2.7.2.1
   ADP + Propanoyl phosphate <-> ATP + Propionate  (cytosol)
   Genes: SAG0126_RS112875 or WP_000047534.1

6. S 2 Methyl 3 oxopropanoyl CoA pyruvate carboxyltransferase
   (S)-methylmalonyl-CoA(5-) + Pyruvate <-> Oxaloacetate + Propanoyl-CoA  (cytosol)
   Genes: WP_001016473.1 or SAG0126_RS119680

7. Malonyl CoA pyruvate carboxytransferase
   Malonyl-CoA + Pyruvate <-> Acetyl-CoA + Oxaloacetate  (cytosol)
   Genes: SAG0126_RS119680 or WP_001016473.1

8. Acetoacetyl Coenzyme A:Acetate Coa-Transferase, EC 6.2.1.16
   Acetoacetate + ATP + Coenzyme A -> Acetoacetyl-CoA + AMP + Diphosphate  (cytosol)
   Genes: (SAG0126_RS116330 or QOR44_RS02590) and unknown gene

9. ATP:branched-chain-fatty-acid 1-phosphotransferase
   ATP + proton + Isobutyrate, 2-Methylpropanoate <-> 2-Methylpropanoyl phosphate + ADP  (cytosol)
   Genes: QOR44_RS01920

10. 3-Oxopropanoate:NADP+ oxidoreductase (decarboxylating, CoA-acetylating)
   Coenzyme A + 3-oxopropanoate + Nicotinamide adenine dinucleotide phosphate <-> proton + Malonyl-CoA + Nicotinamide adenine dinucleotide phosphate - reduced  (cytosol)
   Genes: SAG0126_RS119645 or WP_000542450.1

Subsystem: Propanoate metabolism